KBase model GCF_000565195.1: genome-scale metabolic model of Spiroplasma mirum ATCC 29335

The model has 682 reactions, 691 metabolites and 234 genes. Metabolites by compartment: cytosol 652, extracellular space 39.
The model file names no subsystems; reactions are grouped by the subsystem or pathway that their identifiers have in BiGG, VMH, KEGG or MetaCyc, so a group may be only a fragment of its pathway.

Subsystems (reactions, genes):
- Reactions with no subsystem: 166, 118
- Pyrimidine metabolism: 46, 24
- Glycerophospholipid metabolism: 40, 8
- Exchange and demand reactions: 40, 0
- Purine metabolism: 35, 17
- Lipopolysaccharide biosynthesis: 18, 0
- Transport, Inner Membrane: 16, 13
- Porphyrin and chlorophyll metabolism: 16, 2
- Glycolysis / Gluconeogenesis: 13, 12
- Fatty acid biosynthesis: 13, 1
- Pantothenate and CoA biosynthesis: 12, 3
- Transport: 12, 2
- Terpenoid backbone biosynthesis: 12, 4
- Ubiquinone and other terpenoid-quinone biosynthesis: 12, 0
- Nicotinate and nicotinamide metabolism: 10, 6
- Lipopolysaccharide Biosynthesis / Recycling: 10, 0
- Phenylalanine, tyrosine and tryptophan biosynthesis: 10, 0
- Arginine and proline metabolism: 9, 2
- Riboflavin metabolism: 9, 0
- One carbon pool by folate: 8, 4
- Valine, leucine and isoleucine degradation: 7, 0
- Inorganic Ion Transport and Metabolism: 6, 4
- Glycine, serine and threonine metabolism: 6, 2
- Amino sugar and nucleotide sugar metabolism: 6, 3
- Cysteine and methionine metabolism: 5, 3
- Alanine, aspartate and glutamate metabolism: 5, 1
- Pentose phosphate pathway: 5, 6
- Lysine biosynthesis: 5, 0
- Folate biosynthesis: 5, 1
- Glyoxylate and dicarboxylate metabolism: 5, 0
- Cofactor and Prosthetic Group Biosynthesis: 4, 1
- Thiamine metabolism: 4, 2
- Nitrogen metabolism: 4, 0
- beta-Alanine metabolism: 4, 0
- Streptomycin biosynthesis: 4, 0
- Histidine metabolism: 4, 0
- Methane metabolism: 3, 3
- Oxidative Phosphorylation: 3, 1
- Pentose and glucuronate interconversions: 3, 1
- Propanoate metabolism: 3, 2
- Fatty Acid Degradation: 3, 0
- D-Glutamine and D-glutamate metabolism: 3, 0
- Tryptophan metabolism: 3, 0
- D-Arginine and D-ornithine metabolism: 3, 0
- Peptidoglycan biosynthesis: 3, 0
- Valine, leucine and isoleucine biosynthesis: 3, 0
- Vitamin B6 metabolism: 2, 1
- Taurine and hypotaurine metabolism: 2, 2
- Carbon fixation in photosynthetic organisms: 2, 2
- Glutathione metabolism: 2, 4
- Pyruvate metabolism: 2, 0
- Cell Envelope Biosynthesis: 2, 0
- Synthesis and degradation of ketone bodies: 2, 0
- Phenylalanine metabolism: 2, 0
- Valine, leucine, and isoleucine metabolism: 2, 0
- superpathway of chorismate metabolism: 2, 0
- Lipid A-core biosynthesis (E. coli K-12): 2, 0
- Ascorbate and aldarate metabolism: 2, 0
- Benzoate degradation: 2, 0
- Fatty Acid Metabolism: 2, 0
- (aminomethyl)phosphonate degradation: 1, 1
- Transport, Vacuolar: 1, 0
- glycerol degradation I: 1, 1
- superpathway of phospholipid biosynthesis I (bacteria): 1, 3
- Galactose metabolism: 1, 1
- Lipoic acid metabolism: 1, 1
- Lysine degradation: 1, 0
- rubber biosynthesis: 1, 1
- Fructose and mannose metabolism: 1, 1
- ATP biosynthesis: 1, 5
- aerobic respiration I (cytochrome c): 1, 1
- acetoin degradation: 1, 1
- Channel-type facilitator: 1, 2
- Nucleotide Metabolism: 1, 1
- sedoheptulose bisphosphate bypass: 1, 1
- Transport, periplasmatic: 1, 1
- Teichoic acid biosynthesis: 1, 0
- superpathway of (Kdo)2-lipid A biosynthesis: 1, 0
- hydrogen oxidation III (anaerobic, NADP): 1, 0
- superpathway of cytosolic glycolysis (plants), pyruvate dehydrogenase and TCA cycle: 1, 0
- Lipids: 1, 0
- UTP and CTP dephosphorylation II: 1, 0
- Transport, extracellular: 1, 0
- Cell wall biosynthesis: 1, 0
- D-Alanine metabolism: 1, 0
- Citrate cycle (TCA cycle): 1, 0
- Threonine and Lysine Metabolism: 1, 0
- L-lysine biosynthesis I: 1, 0
- Fatty acid synthesis: 1, 0
- superpathway of branched chain amino acid biosynthesis: 1, 0
- Alanine and Aspartate Metabolism: 1, 0
- Sulfur metabolism: 1, 0
- Alternate Carbon Metabolism: 1, 0
- Nucleotides and nucleic acids: 1, 0
- Cofactor Metabolism: 1, 0
- Tyrosine metabolism: 1, 0
- Aminobenzoate degradation: 1, 0
- Citric Acid Cycle: 1, 0

Biomass reaction GramNegativeBiomass auto biomass: 35.5403 H2O + 40.1102 ATP + 0.00309647 NAD + 0.00309647 NADP + 0.00309647 CoA + 0.00309647 FAD + 0.00309647 Pyridoxal phosphate + 0.00309647 S-Adenosyl-L-methionine + 0.219088 L-Glutamate + 0.00309647 Heme + 0.00309647 Mn2+ + 0.50987 Glycine + 0.00309647 Zn2+ + 0.427934 L-Alanine + 0.135407 GTP + 0.285438 L-Lysine + 0.200831 L-Aspartate + 0.00309647 GSH + 0.00309647 Sulfate + 0.246697 L-Arginine + 0.0841036 CTP + 0.219088 L-Glutamine + 0.179456 L-Serine + 0.00309647 TPP + 0.00309647 Cu2+ + 0.127801 L-Methionine + 0.0908319 UTP + 0.00309647 Ca2+ + 0.0472019 L-Tryptophan + 0.154519 L-Phenylalanine + 0.120677 L-Tyrosine + 0.0761465 L-Cysteine + 0.00309647 Tetrahydrofolate + 0.00309647 Cl- + 0.375389 L-Leucine + 0.022626 dATP + 0.00309647 Putrescine + 0.0792636 L-Histidine + 0.184355 L-Proline + 0.200831 L-Asparagine + 0.00309647 Co2+ + 0.352233 L-Valine + 0.211073 L-Threonine + 0.00309647 Calomide + 0.00309647 10-Formyltetrahydrofolate + 0.00309647 K+ + 0.00309647 Riboflavin + 0.00942216 dGTP + 0.00309647 Mg + 0.00309647 Spermidine + 0.241799 L-Isoleucine + 0.00309647 5-Methyltetrahydrofolate + 0.00942216 dCTP + 0.022626 TTP + 0.00309647 Siroheme + 0.0250106 Bactoprenyl diphosphate + 0.00309647 Fe2+ + 0.00309647 fe3 + 0.00309647 ACP + 0.00309647 2-Demethylmenaquinone 8 + 0.0250106 core oligosaccharide lipid A + 0.00309647 Menaquinone 8 + 0.010648 phosphatidylethanolamine dioctadecanoyl + 0.010648 Phosphatidylglycerol dioctadecanoyl + 0.00309647 Ubiquinone-8 + 0.0250106 Peptidoglycan polymer (n subunits) + 0.010648 Diisoheptadecanoylphosphatidylethanolamine + 0.010648 Dianteisoheptadecanoylphosphatidylethanolamine + 0.010648 Diisoheptadecanoylphosphatidylglycerol + 0.010648 Dianteisoheptadecanoylphosphatidylglycerol + 0.010648 Stearoylcardiolipin (B. subtilis) + 0.010648 Isoheptadecanoylcardiolipin (B. subtilis) + 0.010648 Anteisoheptadecanoylcardiolipin (B. subtilis) + Protein biosynthesis + DNA replication + RNA transcription => 40 ADP + 39.9969 Phosphate + 0.484614 PPi + 40 H+ + 0.00309647 Dimethylbenzimidazole + 0.00309647 Cobinamide + Biomass + 0.00309647 apo-ACP + 0.0250106 Peptidoglycan polymer (n-1 subunits)